One subsystem of KBase model GCF_000696485.1, a genome-scale metabolic model of Halomonas campaniensis: 3 reactions and 2 genes.
The model file names no subsystems; reactions are grouped by the subsystem or pathway that their identifiers have in BiGG, VMH, KEGG or MetaCyc, so a group may be only a fragment of its pathway.

1. AMP,sulfite:thioredoxin-disulfide oxidoreductase(adenosine-5'-phosphosulfate-forming), EC 1.8.4.10
   APS + trdrd => AMP + H+ + Sulfite + trdox  (cytosol)
   Genes: FF32_RS11750

2. hydrogen-sulfide:NADP+ oxidoreductase, EC 1.8.1.2, 1.8.2.2
   3 H2O + 3 NADP + H2S <=> 3 NADPH + 3 H+ + Sulfite  (cytosol)
   Genes: FF32_RS14735

3. adenosine 3',5'-bisphosphate,sulfite:oxidized-thioredoxin oxidoreductase (3'-phosphoadenosine-5'-phosphosulfate -forming), EC 1.8.4.8
   3-phosphoadenylylsulfate + trdrd => Adenosine 3-5-bisphosphate + H+ + Sulfite + trdox  (cytosol)
   Genes: FF32_RS11750

Subsystem: Sulfur metabolism